One subsystem of Path2Models BMID000000141708, a genome-scale metabolic model of Thermincola potens (strain JR): 34 reactions and 57 genes.
The model assigns no subsystems; reactions are grouped by the KEGG pathway of their KEGG reaction, so a group may be only a fragment of its pathway. Arrows are two-way because the pipeline did not curate directions.

1. acetyl-CoA:phosphate acetyltransferase, EC 2.3.1.8
   CoA + acetyl phosphate(2-) <-> acetyl-CoA(4-) + phosphate  (intracellular)
   Genes: TherJR_0625 or TherJR_2082 or MetaCyc_GHIM_2126_MONOMER

2. acetyl-CoA:3-methyl-2-oxobutanoate C-acetyltransferase (thioester-hydrolysing, carboxymethyl-forming), EC 2.3.3.13, 4.1.3.12
   H2O + acetyl-CoA(4-) + 3-methyl-2-oxobutanoate <-> H(+) + CoA + (2S)-2-isopropylmalate(2-)  (intracellular)
   Genes: TherJR_0363 or TherJR_0367 or MetaCyc_GHIM_388_MONOMER or MetaCyc_GHIM_392_MONOMER

3. acetyl-CoA:2-oxoglutarate C-acetyltransferase (thioester-hydrolysing, carboxymethyl forming), EC 2.3.3.14, 4.1.3.21
   H2O + 2-oxoglutarate + acetyl-CoA(4-) <-> H(+) + (2R)-homocitrate + CoA  (intracellular)
   Genes: TherJR_0874 or MetaCyc_GHIM_899_MONOMER

4. acetaldehyde:NAD+ oxidoreductase (CoA-acetylating), EC 1.2.1.10
   H(+) + NADH(2-) + acetyl-CoA(4-) <-> CoA + acetaldehyde + NAD(+)  (intracellular)
   Genes: TherJR_1111 or MetaCyc_GHIM_54_MONOMER or MetaCyc_GHIM_655_MONOMER

5. Acetaldehyde:NAD+ oxidoreductase, EC 1.17.1.4, 1.2.1.18, 1.2.1.19, 1.2.1.21, 1.2.1.22, 1.2.1.24, 1.2.1.28, 1.2.1.3, 1.2.1.31, 1.2.1.32, 1.2.1.36, 1.2.1.39, 1.2.1.41, 1.2.1.46, 1.2.1.47, 1.2.1.48, 1.2.1.5, 1.2.1.69, 1.2.1.8, 1.5.1.12
   H2O + acetaldehyde + NAD(+) <-> 2 H(+) + NADH(2-) + acetate  (intracellular)
   Genes: MetaCyc_GHIM_54_MONOMER or MetaCyc_GHIM_655_MONOMER

6. ATP:acetate phosphotransferase, EC 2.7.2.1, 2.7.2.15
   acetyl phosphate(2-) + ADP <-> acetate + ATP  (intracellular)
   Genes: TherJR_0049 or TherJR_0613 or MetaCyc_GHIM_56_MONOMER or MetaCyc_GHIM_638_MONOMER

7. ATP:acetate adenylyltransferase, EC 6.2.1.1
   H(+) + acetate + ATP <-> diphosphate(3-) + acetyl AMP  (intracellular)
   Genes: TherJR_0368 or TherJR_0370 or TherJR_0371 or TherJR_1681

8. acetyl adenylate:CoA acetyltransferase, EC 6.2.1.1
   H(+) + AMP + acetyl-CoA(4-) <-> CoA + acetyl AMP  (intracellular)
   Genes: TherJR_0368 or TherJR_0370 or TherJR_0371 or TherJR_1681

9. ATP:pyruvate,phosphate phosphotransferase, EC 2.7.9.1
   pyruvate + ATP + phosphate <-> H(+) + diphosphate(3-) + AMP + phosphoenolpyruvate  (intracellular)
   Genes: TherJR_2400 or MetaCyc_GHIM_2453_MONOMER

10. ATP:pyruvate 2-O-phosphotransferase, EC 2.7.1.40
   pyruvate + ATP <-> H(+) + ADP + phosphoenolpyruvate  (intracellular)
   Genes: TherJR_2325 or TherJR_0206 or TherJR_1040 or MetaCyc_GHIM_2378_MONOMER

11. ATP:pyruvate,water phosphotransferase, EC 2.7.9.2
   H2O + pyruvate + ATP <-> 2 H(+) + AMP + phosphoenolpyruvate + phosphate  (intracellular)
   Genes: TherJR_1040 or TherJR_2325

12. NTP:pyruvate O2-phosphotransferase, EC 2.7.1.40
   pyruvate + ribonucleoside triphosphate <-> ribonucleoside diphosphate + phosphoenolpyruvate  (intracellular)
   Genes: TherJR_2325 or TherJR_1040

13. ATP:oxaloacetate carboxy-lyase (transphosphorylating;phosphoenolpyruvate-forming), EC 4.1.1.49
   CO(2) + ADP + phosphoenolpyruvate <-> ATP + oxaloacetate  (intracellular)

14. oxaloacetate carboxy-lyase (pyruvate-forming), EC 1.1.1.38, 1.1.1.40, 4.1.1.-, 4.1.1.3
   H(+) + oxaloacetate <-> CO(2) + pyruvate  (intracellular)
   Genes: TherJR_1720 or MetaCyc_GHIM_1761_MONOMER

15. (S)-malate:NAD+ oxidoreductase (decarboxylating), EC 1.1.1.38, 1.1.1.39, 1.1.1.40, 4.1.1.3
   NAD(+) + (S)-malate <-> NADH(2-) + CO(2) + pyruvate  (intracellular)
   Genes: TherJR_1506 or MetaCyc_GHIM_1547_MONOMER

16. pyruvate:thiamin diphosphate acetaldehydetransferase (decarboxylating), EC 1.2.4.1, 2.2.1.6, 4.1.1.1
   H(+) + H(+) + pyruvate + Thiamine diphosphate <-> CO(2) + 2-Hydroxyethyl-ThPP  (intracellular)
   Genes: TherJR_0360 or TherJR_0361

17. (S)-Malate:NADP+ oxidoreductase(oxaloacetate-decarboxylating), EC 1.1.1.38, 1.1.1.39, 1.1.1.40, 4.1.1.3
   CO(2) + pyruvate + NADPH <-> NADP(+) + (S)-malate  (intracellular)
   Genes: MetaCyc_GHIM_1547_MONOMER

18. (S)-malate hydro-lyase (fumarate-forming), EC 4.2.1.2
   H2O + fumarate(2-) <-> (S)-malate  (intracellular)
   Genes: TherJR_1504 or TherJR_1505 or MetaCyc_GHIM_1545_MONOMER

19. (S)-Lactate:oxaloacetate oxidoreductase, EC 1.1.99.7
   pyruvate + (S)-malate <-> (S)-lactate + oxaloacetate  (intracellular)
   Genes: TherJR_0751

20. (S)-Lactate:NAD+ oxidoreductase, EC 1.1.1.27
   H(+) + NADH(2-) + pyruvate <-> (S)-lactate + NAD(+)  (intracellular)
   Genes: TherJR_0751 or MetaCyc_GHIM_775_MONOMER

21. (S)-Lactate:ferricytochrome-c 2-oxidoreductase, EC 1.1.2.3
   2 H(+) + pyruvate + 2 ferrocytochrome c <-> (S)-lactate + 2 ferricytochrome c  (intracellular)
   Genes: TherJR_0751

22. enzyme N6-(dihydrolipoyl)lysine:NAD+ oxidoreductase, EC 1.8.1.4
   H(+) + NADH(2-) + Enzyme N6-(lipoyl)lysine <-> dihydrolipoylprotein + NAD(+)  (intracellular)
   Genes: TherJR_0076 or TherJR_0077 or TherJR_0078 or TherJR_0079 or TherJR_1676 or TherJR_1677 or TherJR_1678 or TherJR_1679

23. (S)-malate:NAD+ oxidoreductase, EC 1.1.1.299, 1.1.1.37, 1.1.1.38
   H(+) + NADH(2-) + oxaloacetate <-> NAD(+) + (S)-malate  (intracellular)
   Genes: MetaCyc_GHIM_775_MONOMER

24. (R)-Lactate:NAD+ oxidoreductase, EC 1.1.1.28
   H(+) + NADH(2-) + pyruvate <-> (R)-lactate + NAD(+)  (intracellular)
   Genes: MetaCyc_GHIM_13_MONOMER

25. (R)-S-Lactoylglutathione hydrolase, EC 3.1.2.6
   H(+) + (R)-lactate + glutathione <-> (R)-S-lactoylglutathionate(1-) + H2O  (intracellular)
   Genes: TherJR_1208 or MetaCyc_GHIM_1248_MONOMER

26. Pyruvate:carbon-dioxide ligase (ADP-forming), EC 6.4.1.1
   pyruvate + ATP + bicarbonate <-> H(+) + oxaloacetate + ADP + phosphate  (intracellular)
   Genes: TherJR_1720 or MetaCyc_GHIM_1760_MONOMER

27. Acetaldehyde:NADP+ oxidoreductase, EC 1.2.1.3, 1.2.1.4, 1.2.1.5
   H2O + NADP(+) + acetaldehyde <-> 2 H(+) + acetate + NADPH  (intracellular)
   Genes: MetaCyc_GHIM_54_MONOMER

28. diphosphate:acetate phosphotransferase, EC 2.7.2.12
   acetyl phosphate(2-) + phosphate <-> diphosphate(3-) + acetate  (intracellular)
   Genes: TherJR_0049 or TherJR_0613

29. Acetate:CoA ligase (ADP-forming), EC 6.2.1.13
   CoA + acetate + ATP <-> acetyl-CoA(4-) + ADP + phosphate  (intracellular)
   Genes: TherJR_0368 or TherJR_0370 or TherJR_0371 or TherJR_1681

30. Acetyl-CoA:carbon-dioxide ligase (ADP-forming), EC 6.4.1.2
   H(+) + malonyl-CoA(5-) + ADP + phosphate <-> acetyl-CoA(4-) + ATP + bicarbonate  (intracellular)
   Genes: TherJR_1719 or TherJR_2327 or TherJR_2328

31. Acetyl-CoA:formate C-acetyltransferase, EC 1.97.1.4, 2.3.1.54
   CoA + pyruvate <-> acetyl-CoA(4-) + formate  (intracellular)

32. Acetyl-CoA hydrolase, EC 3.1.2.1
   H2O + acetyl-CoA(4-) <-> H(+) + CoA + acetate  (intracellular)
   Genes: MetaCyc_GHIM_550_MONOMER

33. pyruvate:ferredoxin 2-oxidoreductase (CoA-acetylating), EC 1.2.7.-, 1.2.7.1
   H(+) + CO(2) + reduced ferredoxin + acetyl-CoA(4-) <-> CoA + oxidized ferredoxin + pyruvate  (intracellular)
   Genes: MetaCyc_GHIM_87_MONOMER or MetaCyc_GHIM_1717_MONOMER or MetaCyc_GHIM_2462_MONOMER

34. Succinate:ubiquinone oxidoreductase, EC 1.3.5.1
   succinate(2-) + Ubiquinone <-> Ubiquinol + fumarate(2-)  (intracellular)
   Genes: TherJR_0234

Genes: TherJR_0751, MetaCyc_GHIM_775_MONOMER, TherJR_2325, TherJR_0206, TherJR_1040, MetaCyc_GHIM_2378_MONOMER, TherJR_1504, TherJR_1505, MetaCyc_GHIM_1545_MONOMER, TherJR_0363, TherJR_0367, MetaCyc_GHIM_388_MONOMER, MetaCyc_GHIM_392_MONOMER, TherJR_0874, MetaCyc_GHIM_899_MONOMER, TherJR_1111, MetaCyc_GHIM_54_MONOMER, MetaCyc_GHIM_655_MONOMER, TherJR_0625, TherJR_2082, MetaCyc_GHIM_2126_MONOMER, TherJR_0049, TherJR_0613, MetaCyc_GHIM_56_MONOMER, MetaCyc_GHIM_638_MONOMER, TherJR_2400, MetaCyc_GHIM_2453_MONOMER, TherJR_1208, MetaCyc_GHIM_1248_MONOMER, TherJR_1720, MetaCyc_GHIM_1761_MONOMER, TherJR_1506, MetaCyc_GHIM_1547_MONOMER, TherJR_0368, TherJR_0370, TherJR_0371, TherJR_1681, TherJR_1719, TherJR_2327, TherJR_2328, TherJR_0360, TherJR_0361, MetaCyc_GHIM_1760_MONOMER, TherJR_0076, TherJR_0077, TherJR_0078, TherJR_0079, TherJR_1676, TherJR_1677, TherJR_1678, TherJR_1679, TherJR_0234, MetaCyc_GHIM_13_MONOMER, MetaCyc_GHIM_550_MONOMER, MetaCyc_GHIM_87_MONOMER, MetaCyc_GHIM_1717_MONOMER, MetaCyc_GHIM_2462_MONOMER

Subsystem: Pyruvate metabolism